1316413.3 (emmamglass/Bacterial_Pathogens_GENRE_Database): Streptomycin biosynthesis
Organism: Streptococcus salivarius
6 reactions and 9 genes.
The model file names no subsystems; reactions are grouped by the subsystem or pathway that their identifiers have in BiGG, VMH, KEGG or MetaCyc, so a group may be only a fragment of its pathway.
Identifiers like ssr:SALIVB_1259 are KEGG genes, often of other species, which seem to stand in for this genome's matching genes.

1. Dttp:Alpha-D-Glucose-1-Phosphate Thymidylyltransferase (rxn33715_c), EC 2.7.7.24
   Glucose-1-phosphate + TTP <=> PPi + dTDPglucose  (cytosol)
   Genes: ssr:SALIVB_1259

2. Dtdp-Glucose 4,6-Dehydratase (rxn33182_c), EC 4.2.1.46
   dTDPglucose => dTDP-4-oxo-6-deoxy-D-glucose + H2O  (cytosol)
   Genes: ssr:SALIVB_1257

3. dTDP-4-dehydro-6-deoxy-D-glucose 3,5-epimerase (rxn02000_c), EC 5.1.3.13
   dTDP-4-oxo-6-deoxy-D-glucose <=> dTDP-4-oxo-L-rhamnose  (cytosol)
   Genes: ssr:SALIVB_1258

4. Dtdp-4-Dehydrorhamnose Reductase (rxn32259_c), EC 1.1.1.133
   NADPH + H+ + dTDP-4-oxo-L-rhamnose <=> dTDP-rhamnose + NADP  (cytosol)
   Genes: ssr:SALIVB_0540

5. Myo-Inositol-1(Or 4)-Monophosphatase (rxn28001_c), EC 3.1.3.25
   Inositol 3-phosphate + H2O => Phosphate + L-Inositol  (cytosol)
   Genes: ssah:HSISS4_00941

6. Hexokinase (rxn34232_c), EC 2.7.1.1, 2.7.1.2
   ATP + D-Glucose <=> ADP + H+ + D-glucose-6-phosphate  (cytosol)
   Genes: lam:LA2_04665 or myl:C3E77_01360 or strs:SSAL8618_04185 or lcr:LCRIS_00900